# De Novo Triacylglycerol Biosynthesis TG(16:0/18:3(9Z,12Z,15Z)/22:2(13Z,16Z)) (SMP0018111, PW018986)

Organism: Homo sapiens
Category: Metabolic

## Summary
A triglyceride (TG, triacylglycerol, TAG, or triacylglyceride) is an ester derived from glycerol and three fatty acids. Triglycerides are the main constituents of body fat in humans and other animals, as well as vegetable fat. They are also present in the blood to enable the bidirectional transference of adipose fat and blood glucose from the liver, and are a major component of human skin oils. (Wikipedia) De novo biosynthesis of triglycerides is also known as the phosphatidic acid pathway, and it is mainly associated with the liver and adipose tissue. All membrane-localized enzymes are coloured dark green in the image. First, dihydroxyacetone phosphate (or glycerone phosphate) from glycolysis is used by the cytosolic enzyme glycerol-3-phosphate dehydrogenase [NAD(+)] to synthesize sn-glycerol 3-phosphate. Second, the mitochondrial outer membrane enzyme glycerol-3-phosphate acyltransferase esterifies an acyl-group to the sn-1 position of sn-glycerol 3-phosphate to form 1-acyl-sn-glycerol 3-phosphate (lysophosphatidic acid or LPA). The next three steps are localized to the endoplasmic reticulum membrane. The enzyme 1-acyl-sn-glycerol-3-phosphate acyltransferase converts LPA into phosphatidic acid (1,2-diacyl-sn-glycerol 3-phosphate) by esterifying an acyl-group to the sn-2 position of the glycerol backbone. Next, magnesium-dependent phosphatidate phosphatase catalyzes the conversion of phosphatidic acid into diacylglycerol. Last, the enzyme diacylglycerol O-acyltransferase synthesizes triacylglycerol from diacylglycerol and a fatty acyl-CoA.

## Reactions and transport
1. NADH + Dihydroxyacetone phosphate + Hydrogen Ion => NAD + Glycerol 3-phosphate; enzyme: Glycerol-3-phosphate dehydrogenase [NAD(+)], cytoplasmic (GPD1)
2. Palmityl-CoA + Glycerol 3-phosphate => Coenzyme A + LPA(16:0/0:0); enzyme: Glycerol-3-phosphate acyltransferase 1, mitochondrial (GPAM)
3. alpha-Linolenoyl-CoA + LPA(16:0/0:0) => Coenzyme A + PA(16:0/18:3(9Z,12Z,15Z)); enzyme: 1-acyl-sn-glycerol-3-phosphate acyltransferase alpha (AGPAT1)
4. Water + PA(16:0/18:3(9Z,12Z,15Z)) => DG(16:0/18:3(9Z,12Z,15Z)/0:0) + Phosphate; enzyme: Phosphatidate phosphatase LPIN1 (LPIN1)
5. DG(16:0/18:3(9Z,12Z,15Z)/0:0) + Docosadienoyl-CoA => Coenzyme A + TG(16:0/18:3(9Z,12Z,15Z)/22:2(13Z,16Z)); enzyme: Diacylglycerol O-acyltransferase 1 (DGAT1)

## Linked pathways
Glycolysis via Dihydroxyacetone phosphate

## Proteins
Glycerol-3-phosphate acyltransferase 1, mitochondrial (GPAM, Q9HCL2); Glycerol-3-phosphate dehydrogenase [NAD(+)], cytoplasmic (GPD1, P21695); 1-acyl-sn-glycerol-3-phosphate acyltransferase alpha (AGPAT1, Q99943); Diacylglycerol O-acyltransferase 1 (DGAT1, O75907); Phosphatidate phosphatase LPIN1 (LPIN1, Q14693)

## Metabolites
Coenzyme A; DG(16:0/18:3(9Z,12Z,15Z)/0:0); Dihydroxyacetone phosphate; Docosadienoyl-CoA; Glycerol 3-phosphate; Hydrogen Ion; LPA(16:0/0:0); NAD; NADH; PA(16:0/18:3(9Z,12Z,15Z)); Palmityl-CoA; Phosphate; TG(16:0/18:3(9Z,12Z,15Z)/22:2(13Z,16Z)); Water; alpha-Linolenoyl-CoA

## References
PMID 18238778, PMID 21873652, PMID 16214399, PMID 8944226, PMID 24549054, PMID 7772607, PMID 14702039, PMID 17974005